# Cardiolipin Biosynthesis CL(10:0/12:0/a-15:0/i-15:0) (PW178409)

Organism: Homo sapiens
Category: Metabolic

## Summary
Cardiolipin (CL) is an important component of the inner mitochondrial membrane where it constitutes about 20% of the total lipid composition. It is essential for the optimal function of numerous enzymes that are involved in mitochondrial energy metabolism (Wikipedia). Cardiolipin biosynthesis occurs mainly in the mitochondria, but there also exists an alternative synthesis route for CDP-diacylglycerol that takes place in the endoplasmic reticulum. This second route may supplement this pathway. All membrane-localized enzymes are coloured dark green in the image. First, dihydroxyacetone phosphate (or glycerone phosphate) from glycolysis is used by the cytosolic enzyme glycerol-3-phosphate dehydrogenase [NAD(+)] to synthesize sn-glycerol 3-phosphate. Second, the mitochondrial outer membrane enzyme glycerol-3-phosphate acyltransferase esterifies an acyl-group to the sn-1 position of sn-glycerol 3-phosphate to form 1-acyl-sn-glycerol 3-phosphate (lysophosphatidic acid or LPA). Third, the enzyme 1-acyl-sn-glycerol-3-phosphate acyltransferase converts LPA into phosphatidic acid (PA or 1,2-diacyl-sn-glycerol 3-phosphate) by esterifying an acyl-group to the sn-2 position of the glycerol backbone. PA is then transferred to the inner mitochondrial membrane to continue cardiolipin synthesis. Fourth, magnesium-dependent phosphatidate cytidylyltransferase catalyzes the conversion of PA into CDP-diacylglycerol. Fifth, CDP-diacylglycerol--glycerol-3-phosphate 3-phosphatidyltransferase synthesizes phosphatidylglycerophosphate (PGP). Sixth, phosphatidylglycerophosphatase and protein-tyrosine phosphatase dephosphorylates PGP to form phosphatidylglycerol (PG). Last, cardiolipin synthase catalyzes the synthesis of cardiolipin by transferring a phosphatidyl group from a second CDP-diacylglycerol to PG. It requires a divalent metal cation cofactor.

## Proteins
Glycerol-3-phosphate dehydrogenase [NAD(+)], cytoplasmic (GPD1, P21695); 1-Acyl-sn-glycerol-3-phosphate acyltransferase epsilon (AGPAT5, Q9NUQ2); Phosphatidate cytidylyltransferase 2 (CDS2, O95674); CDP-diacylglycerol--glycerol-3-phosphate 3-phosphatidyltransferase, mitochondrial (PGS1, Q32NB8); Phosphatidylglycerophosphatase and protein-tyrosine phosphatase 1 (PTPMT1, Q8WUK0); Cardiolipin synthase (CRLS1, Q9UJA2); Glycerol-3-phosphate acyltransferase

## Genes in the diagram
GPAM

## Metabolites
CDP-DG(10:0/12:0); CDP-DG(a-15:0/i-15:0); Coenzyme A; Cytidine monophosphate; Cytidine triphosphate; Decanoyl-CoA; Dihydroxyacetone phosphate; Glycerol 3-phosphate; Hydrogen Ion; Lauroyl-CoA; LysoPA(10:0/0:0); NAD; NADH; PA(10:0/12:0); PG(16:0/16:0); PGP(10:0/12:0); Phosphate; Pyrophosphate; Water

## Reactions among these elements
1. Dihydroxyacetone phosphate + NADH => Glycerol 3-phosphate + NAD; catalyst: Glycerol-3-phosphate dehydrogenase [NAD(+)], cytoplasmic (GPD1)
2. Decanoyl-CoA + Glycerol 3-phosphate => Coenzyme A + LysoPA(10:0/0:0); catalyst: Glycerol-3-phosphate acyltransferase (GPAM), glycerol-3-phosphate acyltransferase
3. LysoPA(10:0/0:0) + Lauroyl-CoA => Coenzyme A + PA(10:0/12:0); catalyst: 1-Acyl-sn-glycerol-3-phosphate acyltransferase epsilon

## References
PMID 16678169, PMID 21173190, PMID 22409430, PMID 16460752